# Metabolic pathways - Nostoc cf. commune (part 2 of 6)
KEGG pathway ncf01100
Organism: Nostoc cf. commune (Prokaryotes > Bacteria > Cyanobacteriota > Nostoc)
Derived from the reference map by orthology, which does not show that the pathway is active here.
Only part of this genome's gene assignments is listed here.

[Leucine biosynthesis, 2-oxoisovalerate => 2-oxoisocaproate (module M00432, complete in this genome)]
2. alpha-Isopropylmalate => (2R,3S)-3-Isopropylmalate. alpha-Isopropylmalate <=> 2-Isopropylmaleate + H2O (R03968, EC 4.2.1.33). Catalysed by 3-isopropylmalate/(R)-2-methylmalate dehydratase large subunit: leuC (ANSO36C_48510); 3-isopropylmalate/(R)-2-methylmalate dehydratase small subunit: leuD (ANSO36C_48520). Then: (2R,3S)-3-Isopropylmalate <=> 2-Isopropylmaleate + H2O (R04001, EC 4.2.1.33). Catalysed by 3-isopropylmalate/(R)-2-methylmalate dehydratase large subunit: leuC; 3-isopropylmalate/(R)-2-methylmalate dehydratase small subunit: leuD.
3. (2R,3S)-3-Isopropylmalate <=> 4-Methyl-2-oxopentanoate. (2R,3S)-3-Isopropylmalate + NAD+ <=> (2S)-2-Isopropyl-3-oxosuccinate + NADH + H+ (R04426, EC 1.1.1.85). Catalysed by 3-isopropylmalate dehydrogenase: leuB (ANSO36C_53600). Then: 4-Methyl-2-oxopentanoate + CO2 <=> (2S)-2-Isopropyl-3-oxosuccinate (R01652). Non-enzymatic.

[Fatty acid biosynthesis, initiation (module M00082, complete in this genome)]
1. Acetyl-CoA <=> Malonyl-CoA. ATP + Acetyl-CoA + HCO3- <=> ADP + Orthophosphate + Malonyl-CoA (R00742, EC 6.4.1.2). Catalysed by acetyl-CoA carboxylase, biotin carboxylase subunit: accC (ANSO36C_42660); acetyl-CoA carboxylase carboxyl transferase subunit alpha: accA (ANSO36C_19380); acetyl-CoA carboxylase carboxyl transferase subunit beta: accD (ANSO36C_53630); acetyl-CoA carboxylase biotin carboxyl carrier protein: accB (ANSO36C_25500).
2. Malonyl-CoA <=> Malonyl-[acyl-carrier protein]. Malonyl-CoA + Acyl-carrier protein <=> CoA + Malonyl-[acyl-carrier protein] (R01626, EC 2.3.1.39). Catalysed by [acyl-carrier-protein] S-malonyltransferase: fabD (ANSO36C_31950).
3. From the substrate of step 1: Acetyl-CoA <=> Acetyl-[acyl-carrier protein]. Reaction R01624.
4. Acetyl-[acyl-carrier protein] + Malonyl-[acyl-carrier protein] <=> Acetoacetyl-[acp]. Reaction R04355 (ANSO36C_48100), as in step 1 of module M00083.
* Alternative to steps 3-4: Acetyl-CoA + Malonyl-[acyl-carrier protein] <=> Acetoacetyl-[acp]. Acetyl-CoA + Malonyl-[acyl-carrier protein] <=> Acetoacetyl-[acp] + CoA + CO2 (R10707, EC 2.3.1.180). Catalysed by 3-oxoacyl-[acyl-carrier-protein] synthase III: fabH_1 (ANSO36C_28960), fabH_2 (ANSO36C_31940).

[dTDP-L-Rha biosynthesis, Glc-1P => dTDP-L-Rha (module M00793, complete in this genome)]
1. D-Glucose 1-phosphate <=> dTDP-glucose. dTTP + D-Glucose 1-phosphate <=> Diphosphate + dTDP-glucose (R02328, EC 2.7.7.24). Catalysed by glucose-1-phosphate thymidylyltransferase: rfbA (ANSO36C_08200).
2. dTDP-glucose <=> dTDP-4-oxo-6-deoxy-D-glucose. dTDP-glucose <=> dTDP-4-oxo-6-deoxy-D-glucose + H2O (R06513, EC 4.2.1.46). Catalysed by dTDP-glucose 4,6-dehydratase: rfbB_2 (ANSO36C_61670).
3. dTDP-4-oxo-6-deoxy-D-glucose <=> dTDP-4-dehydro-beta-L-rhamnose (R06514, EC 5.1.3.13). Catalysed by dTDP-4-dehydrorhamnose 3,5-epimerase: rfbC (ANSO36C_03160), ANSO36C_05930, rfbC-2 (ANSO36C_08190).
4. dTDP-4-dehydro-beta-L-rhamnose <=> dTDP-L-rhamnose. dTDP-L-rhamnose + NADP+ <=> dTDP-4-dehydro-beta-L-rhamnose + NADPH + H+ (R02777, EC 1.1.1.133). Catalysed by dTDP-4-dehydrorhamnose reductase: rfbD (ANSO36C_08180), ANSO36C_50740.

[Lipoic acid biosynthesis, plants and bacteria, octanoyl-ACP => dihydrolipoyl-E2/H (module M00881, complete in this genome)]
1. Octanoyl-[acp] <=> [Lipoyl-carrier protein E2]-N6-octanoyl-L-lysine. Octanoyl-[acp] + Lipoyl-carrier protein E2 <=> [Lipoyl-carrier protein E2]-N6-octanoyl-L-lysine + Acyl-carrier protein (R12427, EC 2.3.1.181). Catalysed by lipoyl(octanoyl) transferase: lipB (ANSO36C_52640).
2. [Lipoyl-carrier protein E2]-N6-octanoyl-L-lysine <=> Enzyme N6-(dihydrolipoyl)lysine. [Lipoyl-carrier protein E2]-N6-octanoyl-L-lysine + [Fe-S] cluster scaffold protein carrying a [4Fe-4S]2+ cluster + 2 S-Adenosyl-L-methionine + 2 Reduced [2Fe-2S] ferredoxin + 8 H+ <=> Enzyme N6-(dihydrolipoyl)lysine + [Fe-S] cluster scaffold protein + 2 Hydrogen sulfide + 4 Fe2+ + 2 L-Methionine + 2 5'-Deoxyadenosine + 2 Oxidized [2Fe-2S] ferredoxin (R12423, EC 2.8.1.8). Catalysed by lipoyl synthase: lipA2 (ANSO36C_23320), lipA1 (ANSO36C_37660).
3. From the substrate of step 1: Octanoyl-[acp] <=> [Glycine cleavage system H]-N6-octanoyl-L-lysine. Octanoyl-[acp] + Glycine cleavage system H <=> [Glycine cleavage system H]-N6-octanoyl-L-lysine + Acyl-carrier protein (R12428, EC 2.3.1.181). Catalysed by lipoyl(octanoyl) transferase: lipB.
4. [Glycine cleavage system H]-N6-octanoyl-L-lysine <=> Dihydrolipoylprotein. [Glycine cleavage system H]-N6-octanoyl-L-lysine + [Fe-S] cluster scaffold protein carrying a [4Fe-4S]2+ cluster + 2 S-Adenosyl-L-methionine + 2 Reduced [2Fe-2S] ferredoxin + 8 H+ <=> Dihydrolipoylprotein + [Fe-S] cluster scaffold protein + 2 Hydrogen sulfide + 4 Fe2+ + 2 L-Methionine + 2 5'-Deoxyadenosine + 2 Oxidized [2Fe-2S] ferredoxin (R12424, EC 2.8.1.8). Catalysed by lipoyl synthase: lipA2, lipA1.

[C10-C20 isoprenoid biosynthesis, bacteria (module M00364, complete in this genome)]
1. Dimethylallyl diphosphate + Isopentenyl diphosphate <=> Geranyl diphosphate. Dimethylallyl diphosphate + Isopentenyl diphosphate <=> Diphosphate + Geranyl diphosphate (R01658, EC 2.5.1.1). Catalysed by geranylgeranyl diphosphate synthase, type II: crtE (ANSO36C_25250).
2. Geranyl diphosphate + Isopentenyl diphosphate <=> trans,trans-Farnesyl diphosphate. Geranyl diphosphate + Isopentenyl diphosphate <=> Diphosphate + trans,trans-Farnesyl diphosphate (R02003, EC 2.5.1.10). Catalysed by geranylgeranyl diphosphate synthase, type II: crtE.
3. trans,trans-Farnesyl diphosphate + Isopentenyl diphosphate <=> Geranylgeranyl diphosphate. trans,trans-Farnesyl diphosphate + Isopentenyl diphosphate <=> Diphosphate + Geranylgeranyl diphosphate (R02061, EC 2.5.1.29). Catalysed by geranylgeranyl diphosphate synthase, type II: crtE.

[Proline biosynthesis, glutamate => proline (module M00015, complete in this genome)]
1. L-Glutamate <=> L-Glutamyl 5-phosphate. ATP + L-Glutamate <=> ADP + L-Glutamyl 5-phosphate (R00239, EC 2.7.2.11). Catalysed by glutamate 5-kinase: proB (ANSO36C_27050).
2. L-Glutamyl 5-phosphate <=> L-Glutamate 5-semialdehyde. L-Glutamate 5-semialdehyde + Orthophosphate + NADP+ <=> L-Glutamyl 5-phosphate + NADPH + H+ (R03313, EC 1.2.1.41). Catalysed by glutamate-5-semialdehyde dehydrogenase: proA_1 (ANSO36C_16550), proA_2 (ANSO36C_29270).
3. L-Glutamate 5-semialdehyde <=> (S)-1-Pyrroline-5-carboxylate. L-Glutamate 5-semialdehyde <=> (S)-1-Pyrroline-5-carboxylate + H2O (R03314). Non-enzymatic.
4. (S)-1-Pyrroline-5-carboxylate <=> L-Proline. L-Proline + NADP+ <=> (S)-1-Pyrroline-5-carboxylate + NADPH + H+ (R01251, EC 1.5.1.2). Catalysed by pyrroline-5-carboxylate reductase: proC (ANSO36C_20430).

[Pyruvate oxidation, pyruvate => acetyl-CoA (module M00307, complete in this genome)]
1. Pyruvate + Thiamin diphosphate => 2-(alpha-Hydroxyethyl)thiamine diphosphate. Pyruvate + Thiamin diphosphate <=> 2-(alpha-Hydroxyethyl)thiamine diphosphate + CO2 (R00014, EC 1.2.4.1, 2.2.1.6). Catalysed by pyruvate dehydrogenase E1 component subunit alpha: pdhA (ANSO36C_01870); pyruvate dehydrogenase E1 component subunit beta: ANSO36C_23560; acetolactate synthase I/II/III large subunit: ilvB (ANSO36C_05070), ilvG_1 (ANSO36C_21000); acetolactate synthase I/III small subunit: ilvH (ANSO36C_61410).
2. 2-(alpha-Hydroxyethyl)thiamine diphosphate + Enzyme N6-(lipoyl)lysine <=> [Dihydrolipoyllysine-residue acetyltransferase] S-acetyldihydrolipoyllysine + Thiamin diphosphate (R03270, EC 1.2.4.1). Catalysed by pyruvate dehydrogenase E1 component subunit alpha: pdhA; pyruvate dehydrogenase E1 component subunit beta: ANSO36C_23560.
3. [Dihydrolipoyllysine-residue acetyltransferase] S-acetyldihydrolipoyllysine => Acetyl-CoA + Enzyme N6-(dihydrolipoyl)lysine. Reaction R02569.
* Alternative to steps 1-3: Pyruvate <=> Acetyl-CoA. Pyruvate + CoA + NAD+ <=> Acetyl-CoA + CO2 + NADH + H+ (R00209, EC 1.2.1.104). Catalysed by pyruvate dehydrogenase E1 component subunit alpha: pdhA; pyruvate dehydrogenase E1 component subunit beta: ANSO36C_23560. Alternatively: 2 Reduced ferredoxin + Acetyl-CoA + CO2 + 2 H+ <=> 2 Oxidized ferredoxin + Pyruvate + CoA (R01196, EC 1.2.7.1). Catalysed by pyruvate-ferredoxin/flavodoxin oxidoreductase: nifJ (ANSO36C_19910). Alternatively: Pyruvate + CoA + Oxidized flavodoxin <=> Acetyl-CoA + CO2 + Reduced flavodoxin (R10866, EC 1.2.8.1). Catalysed by pyruvate-ferredoxin/flavodoxin oxidoreductase: nifJ.
4. Enzyme N6-(dihydrolipoyl)lysine <=> Enzyme N6-(lipoyl)lysine. Reaction R07618.

[Arginine biosynthesis, ornithine => arginine (module M00844, complete in this genome)]
1. Carbamoyl phosphate + L-Ornithine <=> L-Citrulline. Carbamoyl phosphate + L-Ornithine <=> Orthophosphate + L-Citrulline (R01398, EC 2.1.3.3). Catalysed by ornithine carbamoyltransferase: argF (ANSO36C_09010).
2. L-Citrulline + L-Aspartate <=> N-(L-Arginino)succinate. ATP + L-Citrulline + L-Aspartate <=> AMP + Diphosphate + N-(L-Arginino)succinate (R01954, EC 6.3.4.5). Catalysed by argininosuccinate synthase: argG (ANSO36C_34090).
3. N-(L-Arginino)succinate <=> L-Arginine + Fumarate. N-(L-Arginino)succinate <=> Fumarate + L-Arginine (R01086, EC 4.3.2.1). Catalysed by argininosuccinate lyase: argH (ANSO36C_31410).

[GDP-Man biosynthesis, Fru-6P => GDP-Man (module M01000, complete in this genome)]
1. D-Fructose 6-phosphate <=> D-Mannose 6-phosphate. D-Mannose 6-phosphate <=> D-Fructose 6-phosphate (R00772, EC 5.3.1.8). Catalysed by mannose-6-phosphate isomerase: ANSO36C_08660, ANSO36C_23950.
2. D-Mannose 6-phosphate <=> D-Mannose 1-phosphate (R01818, EC 5.4.2.8). Catalysed by mannose-1-phosphate guanylyltransferase / phosphomannomutase: ANSO36C_47470.
3. D-Mannose 1-phosphate <=> GDP-mannose. GTP + D-Mannose 1-phosphate <=> Diphosphate + GDP-mannose (R00885, EC 2.7.7.13). Catalysed by mannose-1-phosphate guanylyltransferase: ANSO36C_49720; mannose-1-phosphate guanylyltransferase: ANSO36C_39660; mannose-1-phosphate guanylyltransferase / phosphomannomutase: ANSO36C_47470.

[Cysteine biosynthesis, serine => cysteine (module M00021, complete in this genome)]
1. L-Serine <=> O-Acetyl-L-serine. L-Serine + Acetyl-CoA <=> O-Acetyl-L-serine + CoA (R00586, EC 2.3.1.30). Catalysed by serine O-acetyltransferase: cysE_1 (ANSO36C_25670), cysE_2 (ANSO36C_41900), cysE_3 (ANSO36C_50230).
2. O-Acetyl-L-serine + Hydrogen sulfide <=> L-Cysteine. O-Acetyl-L-serine + Hydrogen sulfide <=> L-Cysteine + Acetate (R00897, EC 2.5.1.47). Catalysed by cysteine synthase: cysK_1 (ANSO36C_08040), cysK_2 (ANSO36C_26800), cysK_3 (ANSO36C_50250).

[Assimilatory nitrate reduction, nitrate => ammonia (module M00531, complete in this genome)]
1. Nitrate <=> Nitrite. Nitrite + H2O + 2 Oxidized ferredoxin <=> Nitrate + 2 Reduced ferredoxin (R00791, EC 1.7.7.2). Catalysed by ferredoxin-nitrate reductase: narB (ANSO36C_21630).
2. Nitrite <=> Ammonia. Ammonia + 2 H2O + 6 Oxidized ferredoxin <=> Nitrite + 6 Reduced ferredoxin + 6 H+ (R00790, EC 1.7.7.1). Catalysed by ferredoxin-nitrite reductase: nirA_1 (ANSO36C_07400), nirA_2 (ANSO36C_21610).

[UDP-Gal biosynthesis, Gal => UDP-Gal (module M00554, complete in this genome)]
1. alpha-D-Galactose <=> alpha-D-Galactose 1-phosphate. ATP + alpha-D-Galactose <=> ADP + alpha-D-Galactose 1-phosphate (R01092, EC 2.7.1.6). Catalysed by galactokinase: ANSO36C_34580, ANSO36C_63950.
2. alpha-D-Galactose 1-phosphate <=> UDP-alpha-D-galactose. UDP-glucose + alpha-D-Galactose 1-phosphate <=> D-Glucose 1-phosphate + UDP-alpha-D-galactose (R00955, EC 2.7.7.12). Catalysed by UDPglucose--hexose-1-phosphate uridylyltransferase: ANSO36C_34380.

[Proline degradation, proline => glutamate (module M00970, complete in this genome)]
1. L-Proline <=> (S)-1-Pyrroline-5-carboxylate. L-Proline + Quinone <=> (S)-1-Pyrroline-5-carboxylate + Hydroquinone (R01253, EC 1.5.5.2). Catalysed by RHH-type transcriptional regulator, proline utilization regulon repressor / proline dehydrogenase / delta 1-pyrroline-5-carboxylate dehydrogenase: putA (ANSO36C_09350).
2. (S)-1-Pyrroline-5-carboxylate <=> L-Glutamate 5-semialdehyde. L-Glutamate 5-semialdehyde <=> (S)-1-Pyrroline-5-carboxylate + H2O (R03314). Non-enzymatic.
3. L-Glutamate 5-semialdehyde <=> L-Glutamate. L-Glutamate 5-semialdehyde + NADP+ + H2O <=> L-Glutamate + NADPH + H+ (R13148, EC 1.2.1.88). Catalysed by RHH-type transcriptional regulator, proline utilization regulon repressor / proline dehydrogenase / delta 1-pyrroline-5-carboxylate dehydrogenase: putA.

[GDP-L-Fuc biosynthesis, GDP-Man => GDP-L-Fuc (module M01016, complete in this genome)]
1. GDP-mannose <=> GDP-4-dehydro-6-deoxy-D-mannose. GDP-mannose <=> GDP-4-dehydro-6-deoxy-D-mannose + H2O (R00888, EC 4.2.1.47). Catalysed by GDPmannose 4,6-dehydratase: gmd (ANSO36C_27230).
2. GDP-4-dehydro-6-deoxy-D-mannose <=> GDP-L-fucose. GDP-L-fucose + NADP+ <=> GDP-4-dehydro-6-deoxy-D-mannose + NADPH + H+ (R05692, EC 1.1.1.271). Catalysed by GDP-L-fucose synthase: fcl (ANSO36C_37270).

[UDP-Galf biosynthesis, UDP-Glc => UDP-Galf (module M01004, complete in this genome)]
1. UDP-glucose <=> UDP-alpha-D-galactose (R00291, EC 5.1.3.2). Catalysed by UDP-glucose 4-epimerase: ANSO36C_34500.
2. UDP-alpha-D-galactose <=> UDP-alpha-D-galactofuranose (R00505, EC 5.4.99.9). Catalysed by UDP-galactopyranose mutase: ANSO36C_34530.

[Reductive pentose phosphate cycle (Calvin cycle) (module M00165, partly present)]
1. CO2 + D-Ribulose 1,5-bisphosphate <=> 3-Phospho-D-glycerate. D-Ribulose 1,5-bisphosphate + CO2 + H2O <=> 2 3-Phospho-D-glycerate (R00024, EC 4.1.1.39). Catalysed by ribulose-bisphosphate carboxylase large chain: cbbL (ANSO36C_16270); ribulose-bisphosphate carboxylase small chain: rbcS (ANSO36C_16250).
2. 3-Phospho-D-glycerate <=> 3-Phospho-D-glyceroyl phosphate. Reaction R01512 (pgk), as in step 7 of module M00001.
3. 3-Phospho-D-glyceroyl phosphate <=> D-Glyceraldehyde 3-phosphate. Reaction R01061 (gap1_1, gap1_2), as in step 6 of module M00001. Alternatively: Reaction R01063 (gap1_2), as in step 6 of module M00001.
4. D-Glyceraldehyde 3-phosphate <=> Glycerone phosphate. Reaction R01015 (tpiA), as in step 5 of module M00001.
5. D-Glyceraldehyde 3-phosphate + Glycerone phosphate <=> D-Fructose 1,6-bisphosphate. Reaction R01068 (fbaA, ANSO36C_05000), as in step 4 of module M00001.
6. D-Fructose 1,6-bisphosphate <=> D-Fructose 6-phosphate. D-Fructose 1,6-bisphosphate + H2O <=> D-Fructose 6-phosphate + Orthophosphate (R00762, EC 3.1.3.11). Catalysed by fructose-1,6-bisphosphatase I: fbp (ANSO36C_00520); fructose-1,6-bisphosphatase II / sedoheptulose-1,7-bisphosphatase: ANSO36C_24380.
7. D-Fructose 6-phosphate + D-Glyceraldehyde 3-phosphate <=> D-Erythrose 4-phosphate + D-Xylulose 5-phosphate. Reaction R01067.
8. D-Erythrose 4-phosphate + Glycerone phosphate <=> Sedoheptulose 1,7-bisphosphate. Sedoheptulose 1,7-bisphosphate <=> Glycerone phosphate + D-Erythrose 4-phosphate (R01829, EC 4.1.2.13). Catalysed by fructose-bisphosphate aldolase, class II: fbaA; fructose-bisphosphate aldolase, class I: ANSO36C_05000.
9. From the product of step 7: D-Erythrose 4-phosphate + D-Fructose 6-phosphate <=> Sedoheptulose 7-phosphate + D-Glyceraldehyde 3-phosphate. Sedoheptulose 7-phosphate + D-Glyceraldehyde 3-phosphate <=> D-Erythrose 4-phosphate + D-Fructose 6-phosphate (R08575, EC 2.2.1.2). Catalysed by transaldolase: tal_1 (ANSO36C_00530), tal_2 (ANSO36C_01320), tal_3 (ANSO36C_05660).
10. From the product of step 8: Sedoheptulose 1,7-bisphosphate <=> Sedoheptulose 7-phosphate. Sedoheptulose 1,7-bisphosphate + H2O <=> Sedoheptulose 7-phosphate + Orthophosphate (R01845, EC 3.1.3.11, 3.1.3.37). Catalysed by fructose-1,6-bisphosphatase II / sedoheptulose-1,7-bisphosphatase: ANSO36C_24380.
11. Sedoheptulose 7-phosphate + D-Glyceraldehyde 3-phosphate <=> D-Ribose 5-phosphate + D-Xylulose 5-phosphate. Reaction R01641.
12. D-Ribose 5-phosphate <=> D-Ribulose 5-phosphate (R01056, EC 5.3.1.6). Catalysed by ribose 5-phosphate isomerase A: rpiA (ANSO36C_09990).
13. From the product of step 11: D-Xylulose 5-phosphate <=> D-Ribulose 5-phosphate. D-Ribulose 5-phosphate <=> D-Xylulose 5-phosphate (R01529, EC 5.1.3.1). Catalysed by ribulose-phosphate 3-epimerase: rpe (ANSO36C_15510).
14. D-Ribulose 5-phosphate <=> D-Ribulose 1,5-bisphosphate. ATP + D-Ribulose 5-phosphate <=> ADP + D-Ribulose 1,5-bisphosphate (R01523, EC 2.7.1.19). Catalysed by phosphoribulokinase: prk (ANSO36C_12770).

[Cobalamin biosynthesis, anaerobic, uroporphyrinogen III => sirohydrochlorin => cobyrinate a,c-diamide (module M00924, partly present)]
1. Uroporphyrinogen III <=> Precorrin 2. 2 S-Adenosyl-L-methionine + Uroporphyrinogen III <=> 2 S-Adenosyl-L-homocysteine + Precorrin 2 (R03194, EC 2.1.1.107). Catalysed by uroporphyrin-III C-methyltransferase: cobA (ANSO36C_03760); uroporphyrinogen III methyltransferase / synthase: hemD.
2. Precorrin 2 <=> Sirohydrochlorin. Reaction R03947.
3. Sirohydrochlorin <=> Cobalt-sirohydrochlorin. Sirohydrochlorin + Cobalt ion <=> Cobalt-sirohydrochlorin + 2 H+ (R05807, EC 4.99.1.3). Catalysed by sirohydrochlorin cobaltochelatase: ANSO36C_03780.
4. Cobalt-sirohydrochlorin <=> Cobalt-factor III. Cobalt-sirohydrochlorin + S-Adenosyl-L-methionine <=> Cobalt-factor III + S-Adenosyl-L-homocysteine (R05808, EC 2.1.1.151). Catalysed by precorrin-2/cobalt-factor-2 C20-methyltransferase: ANSO36C_07420.
5. Cobalt-factor III <=> Cobalt-precorrin 4. S-Adenosyl-L-methionine + Cobalt-factor III + Reduced acceptor <=> S-Adenosyl-L-homocysteine + Cobalt-precorrin 4 + Acceptor (R11580, EC 2.1.1.272). Catalysed by cobalt-precorrin 5A hydrolase / cobalt-factor III methyltransferase / precorrin-3B C17-methyltransferase: ANSO36C_60170.
6. Cobalt-precorrin 4 <=> Cobalt-precorrin 5A. Cobalt-precorrin 4 + S-Adenosyl-L-methionine <=> Cobalt-precorrin 5A + S-Adenosyl-L-homocysteine (R05810, EC 2.1.1.271). Catalysed by precorrin-4/cobalt-precorrin-4 C11-methyltransferase: cobM (ANSO36C_13930).
7. Cobalt-precorrin 5A <=> Cobalt-precorrin 5B. Cobalt-precorrin 5A + H2O <=> Cobalt-precorrin 5B + Acetaldehyde (R07772, EC 3.7.1.12). Catalysed by cobalt-precorrin 5A hydrolase / cobalt-factor III methyltransferase / precorrin-3B C17-methyltransferase: ANSO36C_60170.
8. Cobalt-precorrin 5B <=> Cobalt-precorrin 6. Cobalt-precorrin 5B + S-Adenosyl-L-methionine <=> Cobalt-precorrin 6 + S-Adenosyl-L-homocysteine (R07773, EC 2.1.1.195). Catalysed by cobalt-precorrin-5B (C1)-methyltransferase: cbiD (ANSO36C_42560).
9. Cobalt-precorrin 6 <=> Cobalt-dihydro-precorrin 6. Cobalt-precorrin 6 + NADH + H+ <=> Cobalt-dihydro-precorrin 6 + NAD+ (R05812, EC 1.3.1.106). Catalysed by precorrin-6A/cobalt-precorrin-6A reductase: ANSO36C_04180.
10. Cobalt-dihydro-precorrin 6 <=> Cobalt-precorrin 7. Cobalt-dihydro-precorrin 6 + S-Adenosyl-L-methionine <=> Cobalt-precorrin 7 + S-Adenosyl-L-homocysteine + CO2 (R07774, EC 2.1.1.196). Catalysed by precorrin-6B C5,15-methyltransferase / cobalt-precorrin-6B C5,C15-methyltransferase: ANSO36C_20990; cobalt-precorrin-6B (C15)-methyltransferase: cobL (ANSO36C_31300).
11. Cobalt-precorrin 7 <=> Cobalt-precorrin 8. Cobalt-precorrin 7 + S-Adenosyl-L-methionine <=> Cobalt-precorrin 8 + S-Adenosyl-L-homocysteine (R07775, EC 2.1.1.289). Catalysed by precorrin-6B C5,15-methyltransferase / cobalt-precorrin-6B C5,C15-methyltransferase: ANSO36C_20990.
12. Cobalt-precorrin 8 <=> Cobyrinate (R05814, EC 5.4.99.60). Catalysed by precorrin-8X/cobalt-precorrin-8 methylmutase: cobH (ANSO36C_07410), ANSO36C_10560, ANSO36C_16330.
13. Cobyrinate <=> Cob(II)yrinate a,c diamide. Cobyrinate + 2 L-Glutamine + 2 ATP + 2 H2O <=> Cob(II)yrinate a,c diamide + 2 L-Glutamate + 2 ADP + 2 Orthophosphate (R05815, EC 6.3.5.11). Catalysed by cobyrinic acid a,c-diamide synthase: cobB (ANSO36C_00570).

[Tocopherol/tocotorienol biosynthesis, homogentisate + phytyl/geranylgeranyl-PP => tocopherol/tocotorienol (module M00112, partly present)]
1. Phytyl diphosphate + Homogentisate <=> 2-Methyl-6-phytylquinol. Phytyl diphosphate + Homogentisate <=> 2-Methyl-6-phytylquinol + Diphosphate + CO2 (R07500, EC 2.5.1.115). Catalysed by homogentisate phytyltransferase / homogentisate geranylgeranyltransferase: ubiA (ANSO36C_40440).
2. 2-Methyl-6-phytylquinol <=> 2,3-Dimethyl-5-phytylquinol. Reaction R07501.
3. 2,3-Dimethyl-5-phytylquinol <=> gamma-Tocopherol (R07502, EC 5.5.1.24). Catalysed by tocopherol cyclase: ANSO36C_01760.
4. gamma-Tocopherol <=> alpha-Tocopherol. S-Adenosyl-L-methionine + gamma-Tocopherol <=> S-Adenosyl-L-homocysteine + alpha-Tocopherol (R07236, EC 2.1.1.95). Catalysed by tocopherol O-methyltransferase: ANSO36C_40450.
5. From the product of step 1: 2-Methyl-6-phytylquinol <=> delta-Tocopherol (R07503, EC 5.5.1.24). Catalysed by tocopherol cyclase: ANSO36C_01760.
6. delta-Tocopherol <=> beta-Tocopherol. delta-Tocopherol + S-Adenosyl-L-methionine <=> beta-Tocopherol + S-Adenosyl-L-homocysteine (R07504, EC 2.1.1.95). Catalysed by tocopherol O-methyltransferase: ANSO36C_40450.
7. From the substrate of step 1: Geranylgeranyl diphosphate + Homogentisate <=> 6-Geranylgeranyl-2-methylbenzene-1,4-diol. Geranylgeranyl diphosphate + Homogentisate <=> Diphosphate + 6-Geranylgeranyl-2-methylbenzene-1,4-diol + CO2 (R10708, EC 2.5.1.116). Catalysed by homogentisate phytyltransferase / homogentisate geranylgeranyltransferase: ubiA.
8. 6-Geranylgeranyl-2-methylbenzene-1,4-diol <=> 6-Geranylgeranyl-2,3-dimethylbenzene-1,4-diol. Reaction R10710.
9. 6-Geranylgeranyl-2,3-dimethylbenzene-1,4-diol <=> gamma-Tocotrienol. gamma-Tocotrienol <=> 6-Geranylgeranyl-2,3-dimethylbenzene-1,4-diol (R10624, EC 5.5.1.24). Catalysed by tocopherol cyclase: ANSO36C_01760.
10. gamma-Tocotrienol <=> alpha-Tocotrienol. S-Adenosyl-L-methionine + gamma-Tocotrienol <=> S-Adenosyl-L-homocysteine + alpha-Tocotrienol (R10491, EC 2.1.1.95). Catalysed by tocopherol O-methyltransferase: ANSO36C_40450.
11. From the product of step 7: 6-Geranylgeranyl-2-methylbenzene-1,4-diol <=> delta-Tocotrienol. delta-Tocotrienol <=> 6-Geranylgeranyl-2-methylbenzene-1,4-diol (R10623, EC 5.5.1.24). Catalysed by tocopherol cyclase: ANSO36C_01760.
12. delta-Tocotrienol <=> beta-Tocotrienol. S-Adenosyl-L-methionine + delta-Tocotrienol <=> S-Adenosyl-L-homocysteine + beta-Tocotrienol (R10492, EC 2.1.1.95). Catalysed by tocopherol O-methyltransferase: ANSO36C_40450.

[Tetrahydrofolate biosynthesis, GTP => THF (module M00126, partly present)]
1. GTP <=> Formamidopyrimidine nucleoside triphosphate. Reaction R00428 (folE_1, folE_2), as in step 1 of module M00988.
2. Formamidopyrimidine nucleoside triphosphate <=> 2,5-Diaminopyrimidine nucleoside triphosphate. Reaction R05046 (folE_1, folE_2), as in step 2 of module M00988.
3. 2,5-Diaminopyrimidine nucleoside triphosphate <=> 2,5-Diamino-6-(5'-triphosphoryl-3',4'-trihydroxy-2'-oxopentyl)-amino-4-oxopyrimidine. Reaction R05048 (folE_1, folE_2), as in step 3 of module M00988.
4. 2,5-Diamino-6-(5'-triphosphoryl-3',4'-trihydroxy-2'-oxopentyl)-amino-4-oxopyrimidine <=> 7,8-Dihydroneopterin 3'-triphosphate. Reaction R04639 (folE_1, folE_2), as in step 4 of module M00988.
5. 7,8-Dihydroneopterin 3'-triphosphate <=> Dihydroneopterin phosphate. Reaction R04638.
6. Dihydroneopterin phosphate <=> 7,8-Dihydroneopterin. Reaction R04621.
* Alternative to steps 5-6: 7,8-Dihydroneopterin 3'-triphosphate <=> 7,8-Dihydroneopterin. 7,8-Dihydroneopterin 3'-triphosphate + 3 H2O <=> 7,8-Dihydroneopterin + 3 Orthophosphate (R04620, EC 3.1.3.1). Catalysed by alkaline phosphatase D: ANSO36C_16560, eddA (ANSO36C_25120), ANSO36C_58160, phoD (ANSO36C_61230).
7. 7,8-Dihydroneopterin <=> 6-(Hydroxymethyl)-7,8-dihydropterin. 7,8-Dihydroneopterin <=> Glycolaldehyde + 6-(Hydroxymethyl)-7,8-dihydropterin (R03504, EC 4.1.2.25). Catalysed by 7,8-dihydroneopterin aldolase/epimerase/oxygenase: ANSO36C_17070.
8. 6-(Hydroxymethyl)-7,8-dihydropterin <=> 6-Hydroxymethyl-7,8-dihydropterin diphosphate. ATP + 6-(Hydroxymethyl)-7,8-dihydropterin <=> AMP + 6-Hydroxymethyl-7,8-dihydropterin diphosphate (R03503, EC 2.7.6.3). Catalysed by 2-amino-4-hydroxy-6-hydroxymethyldihydropteridine diphosphokinase: ANSO36C_55410.
9. From the product of step 7: 6-(Hydroxymethyl)-7,8-dihydropterin <=> Dihydropteroate. 6-(Hydroxymethyl)-7,8-dihydropterin + 4-Aminobenzoate <=> Dihydropteroate + H2O (R03066, EC 2.5.1.15). Catalysed by dihydropteroate synthase: folP (ANSO36C_48730).
10. From the product of step 8: 6-Hydroxymethyl-7,8-dihydropterin diphosphate <=> Dihydropteroate. 6-Hydroxymethyl-7,8-dihydropterin diphosphate + 4-Aminobenzoate <=> Diphosphate + Dihydropteroate (R03067, EC 2.5.1.15). Catalysed by dihydropteroate synthase: folP.
11. Dihydropteroate <=> Dihydrofolate. ATP + Dihydropteroate + L-Glutamate <=> ADP + Orthophosphate + Dihydrofolate (R02237, EC 6.3.2.12, 6.3.2.17). Catalysed by dihydrofolate synthase / folylpolyglutamate synthase: folC (ANSO36C_11510).
12. Dihydrofolate <=> Tetrahydrofolate. Reaction R00936 or R00939.

[Valine/isoleucine biosynthesis, pyruvate => valine / 2-oxobutanoate => isoleucine (module M00019, partly present)]
1. Pyruvate <=> (S)-2-Acetolactate. (S)-2-Acetolactate + CO2 <=> 2 Pyruvate (R00226, EC 2.2.1.6). Catalysed by acetolactate synthase I/II/III large subunit: ilvB, ilvG_1; acetolactate synthase I/III small subunit: ilvH.
2. (S)-2-Acetolactate <=> 3-Hydroxy-3-methyl-2-oxobutanoic acid (R05071, EC 1.1.1.86). Catalysed by ketol-acid reductoisomerase: ilvC (ANSO36C_48250).
3. 3-Hydroxy-3-methyl-2-oxobutanoic acid => (R)-2,3-Dihydroxy-3-methylbutanoate. (R)-2,3-Dihydroxy-3-methylbutanoate + NADP+ <=> 3-Hydroxy-3-methyl-2-oxobutanoic acid + NADPH + H+ (R04440, EC 1.1.1.86). Catalysed by ketol-acid reductoisomerase: ilvC.
* Alternative to steps 2-3: (S)-2-Acetolactate => (R)-2,3-Dihydroxy-3-methylbutanoate. (R)-2,3-Dihydroxy-3-methylbutanoate + NADP+ <=> (S)-2-Acetolactate + NADPH + H+ (R04439, EC 1.1.1.86). Catalysed by ketol-acid reductoisomerase: ilvC.
4. (R)-2,3-Dihydroxy-3-methylbutanoate <=> 3-Methyl-2-oxobutanoic acid. (R)-2,3-Dihydroxy-3-methylbutanoate <=> 3-Methyl-2-oxobutanoic acid + H2O (R04441, EC 4.2.1.9). Catalysed by dihydroxy-acid dehydratase: ilvD_1 (ANSO36C_03380), ilvD_2 (ANSO36C_25360).
5. 3-Methyl-2-oxobutanoic acid <=> L-Valine. Reaction R01214.
6. New starting compound: 2-Oxobutanoate <=> (S)-2-Aceto-2-hydroxybutanoate. Pyruvate + 2-Oxobutanoate <=> (S)-2-Aceto-2-hydroxybutanoate + CO2 (R08648, EC 2.2.1.6). Catalysed by acetolactate synthase I/II/III large subunit: ilvB, ilvG_1; acetolactate synthase I/III small subunit: ilvH.
7. (S)-2-Aceto-2-hydroxybutanoate <=> (R)-3-Hydroxy-3-methyl-2-oxopentanoate (R05069, EC 1.1.1.86). Catalysed by ketol-acid reductoisomerase: ilvC.
8. (R)-3-Hydroxy-3-methyl-2-oxopentanoate => (R)-2,3-Dihydroxy-3-methylpentanoate. (R)-2,3-Dihydroxy-3-methylpentanoate + NADP+ <=> (R)-3-Hydroxy-3-methyl-2-oxopentanoate + NADPH + H+ (R05068, EC 1.1.1.86). Catalysed by ketol-acid reductoisomerase: ilvC.
9. (R)-2,3-Dihydroxy-3-methylpentanoate <=> (S)-3-Methyl-2-oxopentanoic acid. (R)-2,3-Dihydroxy-3-methylpentanoate <=> (S)-3-Methyl-2-oxopentanoic acid + H2O (R05070, EC 4.2.1.9). Catalysed by dihydroxy-acid dehydratase: ilvD_1, ilvD_2.
10. (S)-3-Methyl-2-oxopentanoic acid <=> L-Isoleucine. Reaction R02199.

[Histidine biosynthesis, PRPP => histidine (module M00026, partly present)]
1. 5-Phospho-alpha-D-ribose 1-diphosphate <=> 1-(5-Phospho-D-ribosyl)-ATP. 1-(5-Phospho-D-ribosyl)-ATP + Diphosphate <=> ATP + 5-Phospho-alpha-D-ribose 1-diphosphate (R01071, EC 2.4.2.17). Catalysed by ATP phosphoribosyltransferase: hisG (ANSO36C_41930); ATP phosphoribosyltransferase regulatory subunit: hisZ (ANSO36C_20230).
2. 1-(5-Phospho-D-ribosyl)-ATP <=> Phosphoribosyl-AMP. 1-(5-Phospho-D-ribosyl)-ATP + H2O <=> Phosphoribosyl-AMP + Diphosphate (R04035, EC 3.6.1.31). Catalysed by phosphoribosyl-AMP cyclohydrolase / phosphoribosyl-ATP pyrophosphohydrolase: hisI (ANSO36C_06200).
3. Phosphoribosyl-AMP <=> 5-(5-Phospho-D-ribosylaminoformimino)-1-(5-phosphoribosyl)-imidazole-4-carboxamide. Phosphoribosyl-AMP + H2O <=> 5-(5-Phospho-D-ribosylaminoformimino)-1-(5-phosphoribosyl)-imidazole-4-carboxamide (R04037, EC 3.5.4.19). Catalysed by phosphoribosyl-AMP cyclohydrolase / phosphoribosyl-ATP pyrophosphohydrolase: hisI.
4. 5-(5-Phospho-D-ribosylaminoformimino)-1-(5-phosphoribosyl)-imidazole-4-carboxamide <=> N-(5'-Phospho-D-1'-ribulosylformimino)-5-amino-1-(5''-phospho-D-ribosyl)-4-imidazolecarboxamide (R04640, EC 5.3.1.16). Catalysed by phosphoribosylformimino-5-aminoimidazole carboxamide ribotide isomerase: hisA (ANSO36C_35730).
5. N-(5'-Phospho-D-1'-ribulosylformimino)-5-amino-1-(5''-phospho-D-ribosyl)-4-imidazolecarboxamide <=> D-erythro-1-(Imidazol-4-yl)glycerol 3-phosphate. N-(5'-Phospho-D-1'-ribulosylformimino)-5-amino-1-(5''-phospho-D-ribosyl)-4-imidazolecarboxamide + L-Glutamine <=> D-erythro-1-(Imidazol-4-yl)glycerol 3-phosphate + 1-(5'-Phosphoribosyl)-5-amino-4-imidazolecarboxamide + L-Glutamate (R04558, EC 4.3.2.10). Catalysed by imidazole glycerol-phosphate synthase subunit HisF: hisF (ANSO36C_45890); imidazole glycerol-phosphate synthase subunit HisH: hisH (ANSO36C_38630).
6. D-erythro-1-(Imidazol-4-yl)glycerol 3-phosphate <=> 3-(Imidazol-4-yl)-2-oxopropyl phosphate. D-erythro-1-(Imidazol-4-yl)glycerol 3-phosphate <=> 3-(Imidazol-4-yl)-2-oxopropyl phosphate + H2O (R03457, EC 4.2.1.19). Catalysed by imidazoleglycerol-phosphate dehydratase: hisB (ANSO36C_11750).
7. 3-(Imidazol-4-yl)-2-oxopropyl phosphate <=> L-Histidinol phosphate. L-Histidinol phosphate + 2-Oxoglutarate <=> 3-(Imidazol-4-yl)-2-oxopropyl phosphate + L-Glutamate (R03243, EC 2.6.1.9). Catalysed by histidinol-phosphate aminotransferase: hisC_1 (ANSO36C_42220), hisC_2 (ANSO36C_55540).
8. L-Histidinol phosphate <=> L-Histidinol. Reaction R03013.
9. L-Histidinol <=> L-Histidinal. L-Histidinol + NAD+ <=> L-Histidinal + NADH + H+ (R03012, EC 1.1.1.23). Catalysed by histidinol dehydrogenase: hisD (ANSO36C_38880).
10. L-Histidinal <=> L-Histidine. L-Histidinal + H2O + NAD+ <=> L-Histidine + NADH + H+ (R01163, EC 1.1.1.23). Catalysed by histidinol dehydrogenase: hisD.

[Lycopene biosynthesis, geranylgeranyl-PP => lycopene (module M00097, partly present)]
1. Geranylgeranyl diphosphate <=> Prephytoene diphosphate. Reaction R02065.
2. Prephytoene diphosphate <=> 15-cis-Phytoene. Reaction R04218.
3. 15-cis-Phytoene <=> 15,9'-dicis-Phytofluene. 15-cis-Phytoene + Plastoquinone <=> 15,9'-dicis-Phytofluene + Plastoquinol (R09653, EC 1.3.5.5). Catalysed by 15-cis-phytoene desaturase: pds (ANSO36C_11100).
4. 15,9'-dicis-Phytofluene <=> 9,15,9'-tricis-zeta-Carotene. 15,9'-dicis-Phytofluene + Plastoquinone <=> 9,15,9'-tricis-zeta-Carotene + Plastoquinol (R09654, EC 1.3.5.5). Catalysed by 15-cis-phytoene desaturase: pds.
5. 9,15,9'-tricis-zeta-Carotene <=> 9,9'-dicis-zeta-Carotene (R09655, EC 5.2.1.12). Catalysed by zeta-carotene isomerase: ANSO36C_49350.
6. 9,9'-dicis-zeta-Carotene <=> 7,9,9'-tricis-Neurosporene. 9,9'-dicis-zeta-Carotene + Quinone <=> 7,9,9'-tricis-Neurosporene + Hydroquinone (R09656, EC 1.3.5.6). Catalysed by zeta-carotene desaturase: crtQ (ANSO36C_24710).
7. 7,9,9'-tricis-Neurosporene <=> 7,9,7',9'-tetracis-Lycopene. 7,9,9'-tricis-Neurosporene + Quinone <=> 7,9,7',9'-tetracis-Lycopene + Hydroquinone (R09658, EC 1.3.5.6). Catalysed by zeta-carotene desaturase: crtQ.
8. 7,9,7',9'-tetracis-Lycopene <=> Lycopene (R07512, EC 5.2.1.13). Catalysed by prolycopene isomerase: ANSO36C_53520.
9. From the product of step 2: 15-cis-Phytoene <=> all-trans-Phytofluene. Reaction R09692.
10. all-trans-Phytofluene <=> all-trans-zeta-Carotene. all-trans-Phytofluene + Acceptor <=> all-trans-zeta-Carotene + Reduced acceptor (R04787, EC 1.3.5.5). Catalysed by 15-cis-phytoene desaturase: pds.
11. all-trans-zeta-Carotene <=> all-trans-Neurosporene. all-trans-zeta-Carotene + Reduced acceptor + Oxygen <=> all-trans-Neurosporene + 2 H2O + Acceptor (R04798, EC 1.3.5.6). Catalysed by zeta-carotene desaturase: crtQ.
12. all-trans-Neurosporene <=> Lycopene. all-trans-Neurosporene + Reduced acceptor + Oxygen <=> Lycopene + Acceptor + 2 H2O (R04800, EC 1.3.5.6). Catalysed by zeta-carotene desaturase: crtQ.
